Transport, extracellular in Homo sapiens (part 68 of 94)
Subsystem of Male whole body metabolic reconstruction, Harvetta. (Digital-Metabolic-Twin-Centre/gpuGEM), a genome-scale metabolic model of Homo sapiens. It holds 17797 reactions and 281 genes.

- Dodecanoic acid [cytosol] ⇌ Dodecanoic acid [extracellular space]. Transport of Laurate into Extracellular Space (EC 3.1.1.34), encoded by SLC27A2.
- F1Alpha [extracellular space] ⇌ F1Alpha [compartment l]. "Transport of F1Alpha, Lysosomal", no gene assigned.
- Sodium [cytosol] + "3a,7a,12a-Trihydroxy-5b-cholestanoic acid" [cytosol] ⇌ Sodium [extracellular space] + "3a,7a,12a-Trihydroxy-5b-cholestanoic acid" [extracellular space]. "Transport of 3Alpha, 7Alpha, 12Alpha-Trihydroxy-5Beta-Cholestanoate, Sodium Symport", no gene assigned.
- H2O [cytosol] + ATP [cytosol] + "3 alpha,7 alpha,26-Trihydroxy-5beta-cholestane" [cytosol] → Hydrogen Ion [cytosol] + ADP [cytosol] + Phosphate [cytosol] + "3 alpha,7 alpha,26-Trihydroxy-5beta-cholestane" [extracellular space]. "Transport of 5Beta-Cholestane-3Alpha, 7Alpha, 26-Triol, Active Transport", encoded by ABCB11 or ABCC3 or ABCC11.
- CO2 [extracellular space] ⇌ CO2 [cytosol]. CO2 Transporter via Diffusion, no gene assigned. MetaNetX MNXR96810.
- H2O [extracellular space] ⇌ H2O [cytosol]. H2O Transport via Diffusion, no gene assigned. MetaNetX MNXR98641.
- Oxygen [extracellular space] ⇌ Oxygen [cytosol]. O2 Transport (Diffusion), no gene assigned. MetaNetX MNXR102090.
- 3 Sodium [extracellular space] + Phosphate [extracellular space] ⇌ Phosphate [cytosol] + 3 Sodium [cytosol]. Phosphate Transport In/Out via Three Na+ Symporter, encoded by SLC17A4 or SLC17A3 or SLC17A2 or SLC17A1 or SLC34A1 or SLC34A2. MetaNetX MNXR102874.
- D-Xylose [extracellular space] ⇌ D-Xylose [cytosol]. D-Xylose Reversible Transport, no gene assigned. MetaNetX MNXR105270.
- Pyridoxine [extracellular space] ⇌ Pyridoxine [cytosol]. Transport of Pyridoxine via Diffusion, no gene assigned. MetaNetX MNXR103364.
- Vanillylmandelic acid [cytosol] → Vanillylmandelic acid [extracellular space]. "Transport 3-Methoxy-4-Hydroxymandelate, Extracellular", no gene assigned.
- 2-Methyl-3-Hydroxy-Valerate [cytosol] → 2-Methyl-3-Hydroxy-Valerate [extracellular space]. Transport of 2-Methyl-3-Hydroxy-Valerate, no gene assigned.
- H2O [cytosol] + ATP [cytosol] + "1-Docosahexenoylglycerophosphocholine (Delta 4, 7, 10, 13, 16, 19), Sn1-Lpc (22:6)" [cytosol] → Hydrogen Ion [cytosol] + ADP [cytosol] + Phosphate [cytosol] + "1-Docosahexenoylglycerophosphocholine (Delta 4, 7, 10, 13, 16, 19), Sn1-Lpc (22:6)" [extracellular space]. "Transport of 1-Docosahexenoylglycerophosphocholine (Delta 4, 7, 10, 13, 16, 19), Sn1-Lpc (22:6)", encoded by ABCB4 or ABCA1 or ATP8B1 or ATP8B2 or ATP10A.
- H2O [cytosol] + ATP [cytosol] + "Trans,Cis,Cis-2,11,14-Eicosatrienoic Acid" [cytosol] → Hydrogen Ion [cytosol] + ADP [cytosol] + Phosphate [cytosol] + "Trans,Cis,Cis-2,11,14-Eicosatrienoic Acid" [extracellular space]. "Transport of Trans, Cis, Cis-2, 11, 14-Eicosatrienoic Acid", no gene assigned.
- H2O [cytosol] + ATP [cytosol] + Pregnenolone [cytosol] → Hydrogen Ion [cytosol] + ADP [cytosol] + Phosphate [cytosol] + Pregnenolone [extracellular space]. "Transport of Pregnenolone, Extracellular", encoded by ABCB1.
- Methylamine [cytosol] ⇌ Methylamine [extracellular space]. Facilitated Diffusion via Aquaporin into Extracellular Space, encoded by AQP8.
- "3,4-Dihydroxymandelic acid" [cytosol] ⇌ "3,4-Dihydroxymandelic acid" [extracellular space]. "3, 4-Dihydroxymandelate Transport, Cytosol", encoded by SLC22A8 or SLC22A6.
- Porphobilinogen [cytosol] ⇌ Porphobilinogen [extracellular space]. Assumed Passive Diffusion into Extracellular Space, no gene assigned.
- S-Adenosylmethioninamine [cytosol] ⇌ S-Adenosylmethioninamine [extracellular space]. Assumed Passive Diffusion into Extracellular Space, no gene assigned.
- Gluconic acid [cytosol] ⇌ Gluconic acid [extracellular space]. Assumed Passive Diffusion into Extracellular Space, no gene assigned.
- Sphingosine [cytosol] ⇌ Sphingosine [extracellular space]. Passive Diffusion into Extracellular Space, no gene assigned.
- Sphinganine [extracellular space] ⇌ Sphinganine [cytosol]. Passive Diffusion into Extracellular Space, no gene assigned.
- "Fructose 1,6-bisphosphate" [cytosol] ⇌ "Fructose 1,6-bisphosphate" [extracellular space]. Transport to Extracellular Space, no gene assigned.
- H2O [cytosol] + ATP [cytosol] + 5-S-Glutathionyl-Dopamine [cytosol] → Hydrogen Ion [cytosol] + ADP [cytosol] + Phosphate [cytosol] + 5-S-Glutathionyl-Dopamine [extracellular space]. Transport of 5-S-Glutathionyl-Dopamine, encoded by RALBP1 or ABCC1.
- Ganglioside Gm1 [extracellular space] → Ganglioside Gm1 [compartment l]. Ganglioside Gm1 Endocytosis, no gene assigned.
- D-Glucosyl-N-Acylsphingosine [cytosol] ⇌ D-Glucosyl-N-Acylsphingosine [extracellular space]. HMR_0770 (EC 2.4.99.9), encoded by GLTP.
- H2O [Golgi apparatus] + ATP [Golgi apparatus] + D-Glucosyl-N-Acylsphingosine [extracellular space] → Hydrogen Ion [Golgi apparatus] + D-Glucosyl-N-Acylsphingosine [Golgi apparatus] + Phosphate [Golgi apparatus] + ADP [Golgi apparatus]. Endocytosis of Glucosylceramide, no gene assigned.
- Sodium [cytosol] + Sulfite [cytosol] ⇌ Sodium [extracellular space] + Sulfite [extracellular space]. HMR_3951 (EC 3.1.1.13), no gene assigned.
- Secalciferol [cytosol] → Secalciferol [extracellular space]. "24, 25-Dihydroxyvitamin D3 Transport from Cytoplasm", no gene assigned. MetaNetX MNXR94734.
- 2-Methylcitric acid [cytosol] ⇌ 2-Methylcitric acid [extracellular space]. 2-Methylcitrate Transport via Diffusion, no gene assigned. MetaNetX MNXR94811.
- 5-Methyltetrahydrofolic acid [extracellular space] ⇌ 5-Methyltetrahydrofolic acid [cytosol]. 5-Methyltetrahydrofolate Transport via Receptor Binding And Protolysis, encoded by FOLR1 or FOLR1 or FOLR1 or FOLR1 or FOLR3 or FOLR1 or FOLR1. MetaNetX MNXR95088.
- H2O [cytosol] + 5-Methyltetrahydrofolic acid [extracellular space] ⇌ H2O [extracellular space] + 5-Methyltetrahydrofolic acid [cytosol]. 5-Methyltetrahydrofolate Transport via Anion Exchange, encoded by SLC19A1 or SLC19A1. MetaNetX MNXR95089.
- Adenine [extracellular space] ⇌ Adenine [cytosol]. "Adenine Reversible Transport, Cytosol", encoded by SLC29A2. MetaNetX MNXR95445.
- Ascorbic acid [extracellular space] ⇌ Ascorbic acid [cytosol]. L-Ascorbate Transport via Facilitated Diffusion, no gene assigned. MetaNetX MNXR96048.
- Sodium [extracellular space] + Ascorbic acid [extracellular space] ⇌ Sodium [cytosol] + Ascorbic acid [cytosol]. L-Ascorbate Transport via Proton Symport, encoded by SLC23A2 or SLC23A1 or SLC23A2 or SLC23A1. MetaNetX MNXR96049.
- Carbon monoxide [cytosol] ⇌ Carbon monoxide [extracellular space]. Transporter of Carbon Monoxide via Diffusion, no gene assigned. MetaNetX MNXR96863.
- Ceramide 1-Phosphate [cytosol] ⇌ Ceramide 1-Phosphate [extracellular space]. Crmp Hs Transport, no gene assigned. MetaNetX MNXR96892.
- "Chondroitin Sulfate E (GalNac4,6Dis-Glca) Proteoglycan" [Golgi apparatus] → "Chondroitin Sulfate E (GalNac4,6Dis-Glca) Proteoglycan" [extracellular space]. "Chondroitin Sulfate E Transport, Golgi to Extracellular", no gene assigned. MetaNetX MNXR96934.
- Diglyceride [extracellular space] ⇌ Diglyceride [cytosol]. Diacylglycerol Transport, no gene assigned. MetaNetX MNXR97133.
- Deoxycytidine [extracellular space] ⇌ Deoxycytidine [cytosol]. Deoxycytidine Transport via Diffusion, encoded by SLC29A2. MetaNetX MNXR97208.
- Deoxyguanosine [extracellular space] ⇌ Deoxyguanosine [cytosol]. Deoyguanosine Transport via Diffusion, encoded by SLC29A2. MetaNetX MNXR97324.
- 2 Sodium [extracellular space] + Dopamine [extracellular space] ⇌ 2 Sodium [cytosol] + Dopamine [cytosol]. "Transport of Dopamine via Sodium Symport (1:2), Reversible", encoded by SLC6A2 or SLC6A3.
- Dopamine [extracellular space] ⇌ Dopamine [cytosol]. Transport of Dopamine via Uniport, encoded by SLC22A3 or SLC22A2 or SLC22A2 or SLC22A5. MetaNetX MNXR97758.
- Deoxyribose [cytosol] ⇌ Deoxyribose [extracellular space]. Transport of Deoxyribose via Diffusion, no gene assigned. MetaNetX MNXR97783.
- Estradiol [extracellular space] ⇌ Estradiol [cytosol]. Transport of Estradiol, no gene assigned. MetaNetX MNXR97955.
- Sodium [cytosol] + Palmitic acid [cytosol] ⇌ Sodium [extracellular space] + Palmitic acid [extracellular space]. Fatty Acid Electroneutral Transport, encoded by SLC27A1 or SLC27A4 or SLC27A1 or SLC27A3. MetaNetX MNXR99450.
- ATP [cytosol] + CoA [cytosol] + Palmitic acid [extracellular space] → AMP [cytosol] + Pyrophosphate [cytosol] + Palmityl-CoA [cytosol]. Transport of Hexadecanoate (EC 6.2.1.3), encoded by SLC27A4. MetaNetX MNXR102341.
- Sodium [cytosol] + Arachidic acid [cytosol] ⇌ Sodium [extracellular space] + Arachidic acid [extracellular space]. Fatty Acid Electroneutral Transport, encoded by SLC27A5. MetaNetX MNXR99453.
- Sodium [cytosol] + Arachidonic acid [cytosol] ⇌ Sodium [extracellular space] + Arachidonic acid [extracellular space]. Fatty Acid Electroneutral Transport, encoded by SLC27A5. MetaNetX MNXR99454.
- "Iv3-A-Neu5Ac,Iii4-A-Fuc-Lc4Cer" [extracellular space] ⇌ "Iv3-A-Neu5Ac,Iii4-A-Fuc-Lc4Cer" [cytosol]. Blood Group Intracellular Transport, no gene assigned. MetaNetX MNXR99682.
- (Gal)6 (Glc)1 (GlcNac)3 (LFuc)2 (Cer)1 [extracellular space] ⇌ (Gal)6 (Glc)1 (GlcNac)3 (LFuc)2 (Cer)1 [cytosol]. Blood Group Intracellular Transport, no gene assigned. MetaNetX MNXR99970.
- D-Galactose [extracellular space] ⇌ D-Galactose [cytosol]. Galactose Transport (Uniport), encoded by SLC2A8 or SLC2A1 or SLC2A3 or SLC2A2 or SLC2A10. MetaNetX MNXR100025.
- D-Glucose [extracellular space] ⇌ D-Glucose [cytosol]. Glucose Transport (Uniport) (EC 3.2.1.50), encoded by SLC2A11 or SLC2A4 or SLC2A9 or SLC2A12 or SLC2A1 or SLC2A6 or SLC2A8 or SLC2A2 or SLC2A7 or SLC2A9 or SLC2A14 or SLC2A3 or SLC2A10.
- Gq1Balpha [cytosol] ⇌ Gq1Balpha [extracellular space]. Transport of Gq1Balpha, no gene assigned. MetaNetX MNXR100424.
- Hydrogen peroxide [extracellular space] ⇌ Hydrogen peroxide [cytosol]. Hydrogen Peroxide Transport via Diffusion, no gene assigned. MetaNetX MNXR98640.
- Sodium [extracellular space] + L-Homoserine [extracellular space] → Sodium [cytosol] + L-Homoserine [cytosol]. L-Homoserine via Sodium Symport, encoded by SLC7A1 or SLC7A3 or SLC7A2. MetaNetX MNXR100677.
- L-Homoserine [extracellular space] ⇌ L-Homoserine [cytosol]. Major Facilitator (Mfs) Tcdb:2.A.1.44.1, encoded by SLC43A1. MetaNetX MNXR100678.
- Heparan Sulfate Proteoglycan [Golgi apparatus] → Heparan Sulfate Proteoglycan [extracellular space]. "Heparan Sulfate Transport, Golgi to Extracellular", no gene assigned. MetaNetX MNXR100739.
- L-Isoleucine [extracellular space] ⇌ L-Isoleucine [cytosol]. Transport of L-Isoleucine via Diffusion, encoded by SLC43A1 or SLC43A2. MetaNetX MNXR100824.
- Keratan Sulfate Ii (Core 2-Linked) [Golgi apparatus] → Keratan Sulfate Ii (Core 2-Linked) [extracellular space]. "Keratan Sulfate Ii (Core2) Transport, Golgi to Extracellular", no gene assigned. MetaNetX MNXR100943.
- Alpha-Lactose [Golgi apparatus] → Alpha-Lactose [extracellular space]. Lactose Transport from Golgi to Extracellular (Via Vesicle), no gene assigned. MetaNetX MNXR101027.
- Alpha-Linolenic acid [extracellular space] ⇌ Alpha-Linolenic acid [cytosol]. Fatty Acid Transport via Diffusion, encoded by SLC27A5. MetaNetX MNXR101110.
- 1-Acyl-Sn-Glycero-3-Phosphocholine [extracellular space] ⇌ 1-Acyl-Sn-Glycero-3-Phosphocholine [cytosol]. Lysophosphatidylcholine Transport, no gene assigned. MetaNetX MNXR101130.
- D-Maltose [extracellular space] ⇌ D-Maltose [cytosol]. Maltose Transport (Uniport), encoded by SLC2A3. MetaNetX MNXR101364.
- L-Methionine [extracellular space] ⇌ L-Methionine [cytosol]. L-Methionine Transport via Diffusion (Extracellular to Cytosol), encoded by SLC43A1 or SLC43A2. MetaNetX MNXR101493.
- Superoxide [cytosol] ⇌ Superoxide [extracellular space]. "Transport of peroxide Anion via Diffusion, Extracellular", no gene assigned. MetaNetX MNXR102089.
- H2O [cytosol] + ATP [cytosol] + Phosphatidylcholine [cytosol] → Hydrogen Ion [cytosol] + ADP [cytosol] + Phosphate [cytosol] + Phosphatidylcholine [extracellular space]. Phosphatidylcholine Transporter, encoded by ABCB4 or ABCB4 or ABCB4 or ABCA1. MetaNetX MNXR102419.
- Hydrogen Ion [extracellular space] + myo-Inositol [extracellular space] ⇌ Hydrogen Ion [cytosol] + myo-Inositol [cytosol]. Transport of Inositol via Proton Symport (EC 2.6.1.42), encoded by SLC2A13. MetaNetX MNXR3112.
- Hydrogen Ion [extracellular space] + Citric acid [extracellular space] ⇌ Hydrogen Ion [cytosol] + Citric acid [cytosol]. Active Transport, no gene assigned. MetaNetX MNXR1176.
- Hydrogen Ion [cytosol] + Hydroxyphenyllactic acid [cytosol] ⇌ Hydrogen Ion [extracellular space] + Hydroxyphenyllactic acid [extracellular space]. Transport of 3- (4-Hydroxyphenyl)Lactate, no gene assigned.
- Hydrogen Ion [extracellular space] + Zinc (II) ion [extracellular space] → Hydrogen Ion [cytosol] + Zinc (II) ion [cytosol]. "Zinc (Zn2+)-Iron (Fe2+) Permease (Zip), Tcdb:2.A.55.2.3", encoded by SLC11A1.
- Hydrogen Ion [cytosol] + Lipoxin B4 [cytosol] ⇌ Hydrogen Ion [extracellular space] + Lipoxin B4 [extracellular space]. "Transport of Lipoxin B4, Proton Symport", no gene assigned.
- Hydrogen Ion [extracellular space] + L-Serine [extracellular space] → Hydrogen Ion [cytosol] + L-Serine [cytosol]. Major Facilitator (Mfs) Tcdb:2.A.18.8.1, encoded by SLC36A1.
- Hydrogen Ion [extracellular space] + L-Lactic acid [extracellular space] ⇌ Hydrogen Ion [cytosol] + L-Lactic acid [cytosol]. L-Lactate Reversible Transport via Proton Symport, encoded by SLC16A7 or SLC16A8 or SLC16A1 or SLC16A3 or BSG. MetaNetX MNXR101277.
- Hydrogen Ion [extracellular space] + Sodium [cytosol] ⇌ Hydrogen Ion [cytosol] + Sodium [extracellular space]. Sodium Proton Antiporter (H:Na Is 1:1), encoded by SLC9A7 or SLC9A8. MetaNetX MNXR101803.
- Hydrogen Ion [cytosol] + Thiamine [extracellular space] ⇌ Hydrogen Ion [extracellular space] + Thiamine [cytosol]. Thiamine Transport in via Proton Antiport, encoded by SLC19A3 or SLC19A2. MetaNetX MNXR104829.
- Hydrogen Ion [extracellular space] + Fe2+ [extracellular space] → Hydrogen Ion [cytosol] + Fe2+ [cytosol]. Uptake of Food Iron by Dmt1 Transporter, encoded by SLC11A2. MetaNetX MNXR99501.
- Hydrogen Ion [extracellular space] + Phenylpyruvic acid [extracellular space] ⇌ Hydrogen Ion [cytosol] + Phenylpyruvic acid [cytosol]. Transport of Phenylpyruvate via Proton Symport, encoded by SLC16A1 or SLC16A7 or SLC16A3.
- Hydrogen Ion [extracellular space] + 2-Ketobutyric acid [extracellular space] ⇌ Hydrogen Ion [cytosol] + 2-Ketobutyric acid [cytosol]. Transport by Monocarboxylate Transporter-2 into Extracellular Space, encoded by SLC16A7.
- Hydrogen Ion [cytosol] + 2 Sodium [extracellular space] + L-Alanine [extracellular space] ⇌ Hydrogen Ion [extracellular space] + 2 Sodium [cytosol] + L-Alanine [cytosol]. "Alanine Transport (Na, H Coupled)", encoded by SLC38A5 or SLC38A3. MetaNetX MNXR95705.
- L-Alanine [extracellular space] + L-Tryptophan [cytosol] ⇌ L-Alanine [cytosol] + L-Tryptophan [extracellular space]. Amino Acid-Polyamine-Organocation (Apc) Tcdb:2.A.3.8.1, encoded by SLC7A5. MetaNetX MNXR105518.
- L-Alanine [extracellular space] + L-Tyrosine [cytosol] ⇌ L-Alanine [cytosol] + L-Tyrosine [extracellular space]. Amino Acid-Polyamine-Organocation (Apc) Tcdb:2.A.3.8.1, encoded by SLC7A5. MetaNetX MNXR105520.
- L-Alanine [extracellular space] + L-Cysteine [cytosol] ⇌ L-Alanine [cytosol] + L-Cysteine [extracellular space]. Amino Acid-Polyamine-Organocation (Apc) Tcdb:2.A.3.8.1, encoded by SLC7A5. MetaNetX MNXR105521.
- Sodium [extracellular space] + L-Alanine [cytosol] + Glycine [extracellular space] → Sodium [cytosol] + L-Alanine [extracellular space] + Glycine [cytosol]. Y+Lat2 Utilized Transport, encoded by SLC7A6. MetaNetX MNXR105614.
- Sodium [extracellular space] + L-Alanine [extracellular space] → Sodium [cytosol] + L-Alanine [cytosol]. Alanine-Sodium Symporter, encoded by SLC38A2 or SLC7A2 or SLC6A14 or SLC7A1 or SLC38A1 or SLC38A4 or SLC7A3 or (SLC6A19 and CLTRN) or (SLC6A19 and ACE2). MetaNetX MNXR95692.
- L-Alanine [extracellular space] + L-Threonine [cytosol] ⇌ L-Alanine [cytosol] + L-Threonine [extracellular space]. Amino Acid-Polyamine-Organocation (Apc) Tcdb:2.A.3.8.1, encoded by SLC7A5. MetaNetX MNXR105526.
- L-Alanine [extracellular space] ⇌ L-Alanine [cytosol]. Transport of Alanine via Pat4, encoded by SLC36A4.
- Sodium [extracellular space] + L-Cysteine [cytosol] + L-Threonine [extracellular space] → Sodium [cytosol] + L-Cysteine [extracellular space] + L-Threonine [cytosol]. L-Cysteine/L-Threonine Na-Dependent Exchange (Thr-L In), encoded by SLC1A4 or SLC1A5. MetaNetX MNXR104838.
- L-Cysteine [extracellular space] ⇌ L-Cysteine [cytosol]. Transport of L-Cysteine via Diffusion, encoded by SLC43A2. MetaNetX MNXR97029.
- L-Threonine [extracellular space] ⇌ L-Threonine [cytosol]. Major Facilitator (Mfs) Tcdb:2.A.1.44.1, encoded by SLC43A1. MetaNetX MNXR104852.
- Sodium [extracellular space] + L-Serine [cytosol] + L-Threonine [extracellular space] → Sodium [cytosol] + L-Serine [extracellular space] + L-Threonine [cytosol]. L-Serine/L-Threonine Na-Dependent Exchange (Thr-L In), encoded by SLC1A4 or SLC1A5. MetaNetX MNXR104847.
- L-Serine [extracellular space] ⇌ L-Serine [cytosol]. Major Facilitator (Mfs) Tcdb:2.A.1.44.1, encoded by SLC43A1. MetaNetX MNXR104354.
- 2 Sodium [extracellular space] + Glycine [extracellular space] + Chloride ion [extracellular space] ⇌ 2 Sodium [cytosol] + Glycine [cytosol] + Chloride ion [cytosol]. "Transport of Glycine via Sodium And Chloride Symport (2:1:1), Reversible", encoded by SLC6A9 or SLC6A9.
- Hydrogen carbonate [extracellular space] + Chloride ion [cytosol] ⇌ Hydrogen carbonate [cytosol] + Chloride ion [extracellular space]. Bicarbonate Transport (Cl-/Hco3- Exchange), encoded by SLC4A2 or SLC4A9 or SLC4A1 or SLC4A3 or SLC4A3. MetaNetX MNXR100574.
- Ammonia [extracellular space] + Chloride ion [extracellular space] ⇌ Ammonia [cytosol] + Chloride ion [cytosol]. K+-Cl- Symporter (NH4+), encoded by SLC12A4 or SLC12A7 or SLC12A6. MetaNetX MNXR100929.
- Chloride ion [cytosol] + 2 Sulfate [extracellular space] → Chloride ion [extracellular space] + 2 Sulfate [cytosol]. Sulfate Transport via Chloride Antiport (2:1), encoded by SLC26A6 or SLC26A6 or SLC26A6. MetaNetX MNXR104462.
- Sodium [extracellular space] + Chloride ion [extracellular space] + Taurine [extracellular space] → Sodium [cytosol] + Chloride ion [cytosol] + Taurine [cytosol]. Neurotransmitter:Sodium Symporter (Nss) Tcdb:2.A.22.3.3, encoded by SLC6A6.
- Sodium [extracellular space] + Chloride ion [extracellular space] + Betaine [extracellular space] ⇌ Sodium [cytosol] + Betaine [cytosol] + Chloride ion [cytosol]. Betaine Transport by Bgt, encoded by SLC6A12.
- 2 Sodium [extracellular space] + Chloride ion [extracellular space] + Ureidopropionic acid [extracellular space] ⇌ 2 Sodium [cytosol] + Chloride ion [cytosol] + Ureidopropionic acid [cytosol]. Transport of 3-Ureidopropionate, no gene assigned.
- Ureidopropionic acid [extracellular space] ⇌ Ureidopropionic acid [cytosol]. Transport of 3-Ureidopropionate, no gene assigned.
- Hydrogen Ion [extracellular space] + Ureidopropionic acid [extracellular space] ⇌ Hydrogen Ion [cytosol] + Ureidopropionic acid [cytosol]. Transport of 3-Ureidopropionate, no gene assigned.
- Hydrogen Ion [cytosol] + 2 Sodium [extracellular space] + L-Histidine [extracellular space] ⇌ Hydrogen Ion [extracellular space] + 2 Sodium [cytosol] + L-Histidine [cytosol]. "Histidine Transport (Na, H Coupled)", encoded by SLC38A3. MetaNetX MNXR100648.
- Hydrogen Ion [extracellular space] + 5-Aminolevulinic acid [extracellular space] → Hydrogen Ion [cytosol] + 5-Aminolevulinic acid [cytosol]. 5-Aminolevulinate Transport in via Proton Symport, no gene assigned. MetaNetX MNXR95061.
- Hydrogen Ion [cytosol] + Sodium [extracellular space] + L-Histidine [extracellular space] ⇌ Hydrogen Ion [extracellular space] + Sodium [cytosol] + L-Histidine [cytosol]. Transport of L-Histidine with Symport of Sodium And Antiport of Proton by Snat5 Transporter, encoded by SLC38A5.
- Hydrogen Ion [extracellular space] + N-Acetylneuraminic acid [extracellular space] → Hydrogen Ion [cytosol] + N-Acetylneuraminic acid [cytosol]. N-Acetylneuraminate Proton Symport, no gene assigned. MetaNetX MNXR95291.
- Hydrogen Ion [cytosol] + Oxalacetic acid [cytosol] ⇌ Hydrogen Ion [extracellular space] + Oxalacetic acid [extracellular space]. "Transport of Oxaloacetate, Proton Symport", no gene assigned. MetaNetX MNXR6706.
- Hydrogen Ion [extracellular space] + "1,1-Dimethylbiguanide" [extracellular space] → Hydrogen Ion [cytosol] + "1,1-Dimethylbiguanide" [cytosol]. HMR_9584 (EC 1.97.1.10), encoded by SLC47A1 or SLC47A2.
- "1,1-Dimethylbiguanide" [cytosol] ⇌ "1,1-Dimethylbiguanide" [extracellular space]. HMR_9583 (EC 3.1.6.2), encoded by SLC22A2 or SLC22A1.
- Hydrogen Ion [extracellular space] + Acetoacetic acid [extracellular space] ⇌ Hydrogen Ion [cytosol] + Acetoacetic acid [cytosol]. Acetoacetate Transport via Proton Symport, encoded by SLC16A1. MetaNetX MNXR95207.
- Acetoacetic acid [cytosol] + Oxoglutaric acid [extracellular space] ⇌ Oxoglutaric acid [cytosol] + Acetoacetic acid [extracellular space]. Major Facilitator (Mfs) Tcdb:2.A.1.13.1, encoded by SLC16A1. MetaNetX MNXR106006.
- Oxoadipic acid [cytosol] + Oxoglutaric acid [extracellular space] ⇌ Oxoglutaric acid [cytosol] + Oxoadipic acid [extracellular space]. Transport of 2-Oxoadipate by Alpha-Ketoglutarate Antiport, no gene assigned.
- Oxoglutaric acid [extracellular space] + 5-Hydroxytryptophol [cytosol] ⇌ Oxoglutaric acid [cytosol] + 5-Hydroxytryptophol [extracellular space]. Transport by Oat1/Oat3 into Extracellular Space, encoded by SLC22A6 or SLC22A8.
- Oxoglutaric acid [cytosol] + Pyruvic acid [extracellular space] ⇌ Pyruvic acid [cytosol] + Oxoglutaric acid [extracellular space]. Major Facilitator (Mfs) Tcdb:2.A.1.13.1, encoded by SLC16A1. MetaNetX MNXR105995.
- Sodium [extracellular space] + Oxoglutaric acid [extracellular space] → Oxoglutaric acid [cytosol] + Sodium [cytosol]. Tcdb:2.A.29.2.4 Tcdb:2.A.29.16.1, encoded by SLC25A19 or SLC25A21. MetaNetX MNXR95660.
- Hydrogen Ion [extracellular space] + Pyruvic acid [extracellular space] ⇌ Hydrogen Ion [cytosol] + Pyruvic acid [cytosol]. Transport of Pyruvate Reversible via Proton Symport, encoded by SLC16A3 or SLC16A7 or SLC16A1.
- Hydrogen Ion [extracellular space] + Phosphate [extracellular space] ⇌ Hydrogen Ion [cytosol] + Phosphate [cytosol]. Transport of Orthophosphate (EC 3.2.1.18), no gene assigned. MetaNetX MNXR4295.
- Hydrogen Ion [extracellular space] + Folic acid [extracellular space] ⇌ Hydrogen Ion [cytosol] + Folic acid [cytosol]. Transport of Folate, encoded by SLC46A1.
- H2O [cytosol] + ATP [cytosol] + Folic acid [cytosol] → Hydrogen Ion [cytosol] + ADP [cytosol] + Phosphate [cytosol] + Folic acid [extracellular space]. Folate Transport by ABCa11, encoded by ABCC11 or ABCC1 or ABCC2 or ABCB4 or ABCC4 or ABCC5 or ABCG2.
- Folic acid [extracellular space] → Folic acid [cytosol]. Folate Transport by Folate Receptors, encoded by FOLR1 or FOLR2 or FOLR3. MetaNetX MNXR105408.
- Hydrogen carbonate [cytosol] + Folic acid [extracellular space] ⇌ Hydrogen carbonate [extracellular space] + Folic acid [cytosol]. Folate Transport by OATP, encoded by SLCO1B1 or SLCO1A2.
- Hydrogen carbonate [cytosol] + Bilirubin [extracellular space] ⇌ Hydrogen carbonate [extracellular space] + Bilirubin [cytosol]. Bilirubin Transport via Bicarbonate Antiport, encoded by SLCO1B1. MetaNetX MNXR96261.
- Hydrogen carbonate [cytosol] + Leukotriene C4 [extracellular space] ⇌ Hydrogen carbonate [extracellular space] + Leukotriene C4 [cytosol]. Transport of Leukotriene C4 via Bicarbonate Antiport, encoded by SLCO1B1 or SLCO1B3. MetaNetX MNXR101046.
- Hydrogen carbonate [cytosol] + Prostaglandin E2 [extracellular space] ⇌ Hydrogen carbonate [extracellular space] + Prostaglandin E2 [cytosol]. Prostaglandin Transport via Bicarbonate Antiport, encoded by SLCO4A1 or SLCO2A1 or SLCO3A1 or SLCO1A2. MetaNetX MNXR103201.
- Hydrogen carbonate [cytosol] + Prostaglandin H2 [extracellular space] ⇌ Hydrogen carbonate [extracellular space] + Prostaglandin H2 [cytosol]. Prostaglandin H2 Transport, no gene assigned. MetaNetX MNXR103205.
- Hydrogen carbonate [cytosol] + Glutathione [cytosol] + Thyroxine [extracellular space] ⇌ Hydrogen carbonate [extracellular space] + Glutathione [extracellular space] + Thyroxine [cytosol]. Resistance-Nodulation-Cell Division (Rnd) Tcdb:2.A.60.1.14, encoded by SLCO1A2. MetaNetX MNXR106091.
- Hydrogen carbonate [cytosol] + Glutathione [cytosol] + Leukotriene A4 [extracellular space] ⇌ Hydrogen carbonate [extracellular space] + Leukotriene A4 [cytosol] + Glutathione [extracellular space]. Resistance-Nodulation-Cell Division (Rnd) Tcdb:2.A.60.1.2, encoded by SLCO2A1. MetaNetX MNXR106213.
- Hydrogen carbonate [cytosol] + Glutathione [cytosol] + Leukotriene B4 [extracellular space] ⇌ Hydrogen carbonate [extracellular space] + Glutathione [extracellular space] + Leukotriene B4 [cytosol]. Resistance-Nodulation-Cell Division (Rnd) Tcdb:2.A.60.1.2, encoded by SLCO2A1. MetaNetX MNXR106214.
- Hydrogen carbonate [cytosol] + Glutathione [cytosol] + Prostaglandin I2 [extracellular space] ⇌ Hydrogen carbonate [extracellular space] + Glutathione [extracellular space] + Prostaglandin I2 [cytosol]. Resistance-Nodulation-Cell Division (Rnd) Tcdb:2.A.60.1.2, encoded by SLCO2A1. MetaNetX MNXR106232.
- Hydrogen carbonate [cytosol] + Glutathione [cytosol] + Liothyronine [extracellular space] ⇌ Hydrogen carbonate [extracellular space] + Glutathione [extracellular space] + Liothyronine [cytosol]. Resistance-Nodulation-Cell Division (Rnd) Tcdb:2.A.60.1.14, encoded by SLCO1A2. MetaNetX MNXR106092.
- Hydrogen carbonate [cytosol] + Glutathione [cytosol] + Prostaglandin E2 [extracellular space] ⇌ Hydrogen carbonate [extracellular space] + Prostaglandin E2 [cytosol] + Glutathione [extracellular space]. Resistance-Nodulation-Cell Division (Rnd) Tcdb:2.A.60.1.14, encoded by SLCO1A2. MetaNetX MNXR106094.
- Hydrogen carbonate [cytosol] + Glutathione [cytosol] + Leukotriene E4 [extracellular space] ⇌ Hydrogen carbonate [extracellular space] + Glutathione [extracellular space] + Leukotriene E4 [cytosol]. Resistance-Nodulation-Cell Division (Rnd) Tcdb:2.A.60.1.5, encoded by SLCO1B1. MetaNetX MNXR106098.
- Hydrogen carbonate [cytosol] + Glutathione [cytosol] + Leukotriene D4 [extracellular space] ⇌ Hydrogen carbonate [extracellular space] + Glutathione [extracellular space] + Leukotriene D4 [cytosol]. Resistance-Nodulation-Cell Division (Rnd) Tcdb:2.A.60.1.2, encoded by SLCO2A1. MetaNetX MNXR106211.
- Hydrogen carbonate [cytosol] + Glutathione [cytosol] + Prostaglandin A2 [extracellular space] ⇌ Hydrogen carbonate [extracellular space] + Glutathione [extracellular space] + Prostaglandin A2 [cytosol]. Resistance-Nodulation-Cell Division (Rnd) Tcdb:2.A.60.1.2, encoded by SLCO2A1. MetaNetX MNXR106217.
- L-Lactic acid [extracellular space] + Prostaglandin A2 [cytosol] ⇌ L-Lactic acid [cytosol] + Prostaglandin A2 [extracellular space]. "Transport of Prostaglandin A2, Lactate Antiport", no gene assigned.
- Acetic acid [extracellular space] + L-Lactic acid [cytosol] ⇌ Acetic acid [cytosol] + L-Lactic acid [extracellular space]. Major Facilitator (Mfs) Tcdb:2.A.1.13.1, encoded by SLC16A1. MetaNetX MNXR106014.
- 3 Hydrogen carbonate [extracellular space] + Sodium [extracellular space] ⇌ 3 Hydrogen carbonate [cytosol] + Sodium [cytosol]. Symport of Bicarbonate and Sodium, encoded by SLC4A5 or SLC4A4 or SLC4A5 or SLC4A5 or SLC4A5. MetaNetX MNXR94894.
- Hydrogen carbonate [extracellular space] + Deoxycholic acid [cytosol] ⇌ Hydrogen carbonate [cytosol] + Deoxycholic acid [extracellular space]. "Transport of Deoxycholate, Antiport with Bicarbonate", no gene assigned.
- Hydrogen carbonate [cytosol] + Coproporphyrin III [extracellular space] → Hydrogen carbonate [extracellular space] + Coproporphyrin III [cytosol]. Transport by OATP1B Carriers into Extracellular Space, encoded by SLCO1B1 or SLCO1B3 or SLCO2B1.
- H2O [cytosol] + ATP [cytosol] + Coproporphyrin III [cytosol] → Hydrogen Ion [cytosol] + ADP [cytosol] + Phosphate [cytosol] + Coproporphyrin III [extracellular space]. Transport by Atb Binding Cassette Transporter ABCc2 into Extracellular Space, encoded by SLCO1B1 or SLCO1B3 or SLCO2B1.
- Hydrogen Ion [extracellular space] + Glycine [extracellular space] ⇌ Hydrogen Ion [cytosol] + Glycine [cytosol]. Glycine Reversible Transport via Proton Symport, encoded by SLC36A2 or SLC36A1. MetaNetX MNXR100368.
- Glycine [extracellular space] + L-Leucine [cytosol] ⇌ Glycine [cytosol] + L-Leucine [extracellular space]. Amino Acid-Polyamine-Organocation (Apc) Tcdb:2.A.3.8.1, encoded by SLC7A5. MetaNetX MNXR105510.
- Glycine [extracellular space] + L-Proline [cytosol] ⇌ Glycine [cytosol] + L-Proline [extracellular space]. Amino Acid-Polyamine-Organocation (Apc) Tcdb:2.A.3.8.1, encoded by SLC7A5. MetaNetX MNXR105511.
- H2O + L-Prolinylglycine ⇌ Glycine + L-Proline in the cytosol. Hydrolysis of Glycylproline, encoded by PEPD.
- Sodium [extracellular space] + L-Proline [cytosol] + L-Glutamic acid [extracellular space] → Sodium [cytosol] + L-Glutamic acid [cytosol] + L-Proline [extracellular space]. Glutamate Intake by System Asct-1 Transporter, encoded by SLC1A4. MetaNetX MNXR100286.
- 2 Sodium [extracellular space] + Chloride ion [extracellular space] + L-Proline [extracellular space] → 2 Sodium [cytosol] + Chloride ion [cytosol] + L-Proline [cytosol]. Transport of L-Proline by the Apical Imino Amino Acid Transporters, encoded by SLC6A20 and CLTRN. MetaNetX MNXR103192.
- L-Proline [extracellular space] ⇌ L-Proline [cytosol]. Transport of Proline via Pat4, encoded by SLC36A4. MetaNetX MNXR4457.
- Sodium [extracellular space] + L-Leucine [extracellular space] → Sodium [cytosol] + L-Leucine [cytosol]. Transport of L-Leucine via Sodium Symport, encoded by SLC38A1 or SLC7A3 or SLC3A2 or SLC7A2 or SLC7A1 or SLC6A14 or SLC38A4 or (SLC6A19 and CLTRN) or (SLC6A19 and ACE2). MetaNetX MNXR101056.
- L-Leucine [extracellular space] ⇌ L-Leucine [cytosol]. Transport of L-Leucine via Diffusion, encoded by SLC43A1 or SLC43A2. MetaNetX MNXR101057.
- H2O + Leucylleucine ⇌ 2 L-Leucine in the cytosol. Hydrolysis of Leucylleucine (EC 3.4.13.-), encoded by LAP3. MetaNetX MNXR101050.
- L-Leucine [cytosol] + L-Kynurenine [extracellular space] ⇌ L-Kynurenine [cytosol] + L-Leucine [extracellular space]. Transport of L-Kynurenine, encoded by SLC43A1.
- L-Kynurenine [extracellular space] ⇌ L-Kynurenine [cytosol]. Transport of L-Kynurenine, encoded by SLC43A1 or SLC43A2.
- Hydrogen carbonate [cytosol] + "3-Dehydrocholic acid; 3oxo-7alpha,12alpha-Dihydroxy-5beta-cholan-24-oic acid" [extracellular space] ⇌ Hydrogen carbonate [extracellular space] + "3-Dehydrocholic acid; 3oxo-7alpha,12alpha-Dihydroxy-5beta-cholan-24-oic acid" [cytosol]. 3-Dehydrocholic acid transport via bicarbonate countertransport, encoded by SLCO1B3 or SLCO1B1 or SLC51B or SLC51A.
- H2O [cytosol] + ATP [cytosol] + "3-Dehydrocholic acid; 3oxo-7alpha,12alpha-Dihydroxy-5beta-cholan-24-oic acid" [cytosol] → Hydrogen Ion [cytosol] + ADP [cytosol] + Phosphate [cytosol] + "3-Dehydrocholic acid; 3oxo-7alpha,12alpha-Dihydroxy-5beta-cholan-24-oic acid" [extracellular space]. 3-Dehydrocholic acid ABC bile acid transporter, encoded by ABCC3 or ABCB11 or ABCC3 or ABCC3 or ABCC2 or ABCC4.
- Hydrogen carbonate [cytosol] + Hyocholic acid [extracellular space] ⇌ Hydrogen carbonate [extracellular space] + Hyocholic acid [cytosol]. hyocholic acid transport via bicarbonate countertransport, encoded by SLCO1B3 or SLCO1B1 or SLC51B or SLC51A.
- Hydrogen carbonate [cytosol] + "Isochenodeoxycholic acid; 3beta,7alpha,12alpha-Trihydroxy-5beta-cholanic acid" [extracellular space] ⇌ Hydrogen carbonate [extracellular space] + "Isochenodeoxycholic acid; 3beta,7alpha,12alpha-Trihydroxy-5beta-cholanic acid" [cytosol]. Isocholic acid transport via bicarbonate countertransport, encoded by SLCO1B3 or SLCO1B1 or SLC51B or SLC51A.
- H2O [cytosol] + ATP [cytosol] + "Isochenodeoxycholic acid; 3beta,7alpha,12alpha-Trihydroxy-5beta-cholanic acid" [cytosol] → Hydrogen Ion [cytosol] + ADP [cytosol] + Phosphate [cytosol] + "Isochenodeoxycholic acid; 3beta,7alpha,12alpha-Trihydroxy-5beta-cholanic acid" [extracellular space]. Isocholic acid ABC bile acid transporter, encoded by ABCC3 or ABCB11 or ABCC3 or ABCC3 or ABCC2 or ABCC4.
- Prostaglandin E2 [extracellular space] ⇌ Prostaglandin E2 [cytosol]. Prostaglandin Uniport, encoded by SLC22A2 or SLC22A2 or SLC22A1. MetaNetX MNXR103202.
- Liothyronine [extracellular space] ⇌ Liothyronine [cytosol]. T3 Transport via Facilitated Diffusion, encoded by SLC16A2. MetaNetX MNXR104939.
- Prostaglandin I2 ⇌ 15-Keto-Prostaglandin F2A in the cytosol. Formation of Prostaglandin I2, no gene assigned.
- Thyroxine [extracellular space] ⇌ Thyroxine [cytosol]. T4 Transport via Facilitated Diffusion, encoded by SLC16A2. MetaNetX MNXR104856.
- Hydrogen Ion + ATP + Pantetheine 4'-phosphate → Pyrophosphate + Dephospho-CoA in the extracellular space. "Phosphopantetheine Adenylyltransferase, Extracellular" (EC 2.7.7.3), no gene assigned. KEGG R03035; MetaNetX MNXR95892.
- L-Histidine [cytosol] + Ornithine [extracellular space] ⇌ Ornithine [cytosol] + L-Histidine [extracellular space]. Y+Lat2 Utilized Transport, encoded by SLC7A6. MetaNetX MNXR105612.
- L-Histidine [extracellular space] ⇌ L-Histidine [cytosol]. L-Histidine Transport via Diffusion (Extracellular to Cytosol), encoded by SLC38A4. MetaNetX MNXR100649.
- Ornithine [cytosol] + L-Arginine [extracellular space] ⇌ L-Arginine [cytosol] + Ornithine [extracellular space]. Y+Lat2 Utilized Transport, encoded by SLC7A6. MetaNetX MNXR30738.
- L-Arginine [extracellular space] + Citrulline [cytosol] ⇌ L-Arginine [cytosol] + Citrulline [extracellular space]. Y+Lat2 Utilized Transport, encoded by SLC7A6. MetaNetX MNXR105611.
- L-Arginine [extracellular space] ⇌ L-Arginine [cytosol]. L-Arginine Transport via Diffusion, encoded by SLC7A1 or SLC7A2 or SLC7A3.
- Citrulline [cytosol] ⇌ Citrulline [extracellular space]. Amino Acid-Polyamine-Organocation (Apc) Tcdb:2.A.3.3.2, encoded by SLC7A2. MetaNetX MNXR96735.
- Ornithine [extracellular space] → Ornithine [cytosol]. Ornithine Transport via Diffusion (Extracellular to Cytosol) (EC 1.8.1.4), encoded by SLC7A2 or SLC7A1 or SLC7A3.
- Taurine [cytosol] → Taurine [extracellular space]. Secretion of Taurine, no gene assigned.
- 2 Sodium [extracellular space] + Chloride ion [extracellular space] + Taurine [extracellular space] → 2 Sodium [cytosol] + Chloride ion [cytosol] + Taurine [cytosol]. Transport of Taurine by Beta Transport System, encoded by SLC6A6. MetaNetX MNXR104729.
- 5-Hydroxyindoleacetic acid [cytosol] + Sulfate [extracellular space] ⇌ Sulfate [cytosol] + 5-Hydroxyindoleacetic acid [extracellular space]. Transport of 5-Hydroxyindoleacetate, encoded by SLC4A1.
- L-Tyrosine [extracellular space] ⇌ L-Tyrosine [cytosol]. L-Tyrosine Transport, encoded by SLC16A10. MetaNetX MNXR105002.
- L-Tryptophan [cytosol] + Hydroxykynurenine [extracellular space] ⇌ Hydroxykynurenine [cytosol] + L-Tryptophan [extracellular space]. Transport of 3-Hydroxy-L-Kynurenine, encoded by SLC7A5.
- L-Tryptophan [extracellular space] ⇌ L-Tryptophan [cytosol]. L-Tryptophan Transport, encoded by SLC6A14 or (SLC6A19 and CLTRN) or (SLC6A19 and ACE2). MetaNetX MNXR104949.
- Thiamine [extracellular space] ⇌ Thiamine [cytosol]. Thiamine Transprot (Passive - Red Blood Cell), no gene assigned. MetaNetX MNXR104831.
- Zinc (II) ion [cytosol] → Zinc (II) ion [extracellular space]. Cation Diffusion Facilitator (Cdf) Tcdb:2.A.4.2.3, encoded by SLC30A1.
- 2 Sodium [extracellular space] + myo-Inositol [extracellular space] ⇌ 2 Sodium [cytosol] + myo-Inositol [cytosol]. Inositol Transport via Sodium Symport, encoded by SLC5A11. MetaNetX MNXR100847.
- Phosphatidylethanolamine [extracellular space] ⇌ Phosphatidylethanolamine [cytosol]. Phosphatidylethanolamine Transport, no gene assigned. MetaNetX MNXR102505.
- Phosphatidylglycerol [extracellular space] ⇌ Phosphatidylglycerol [cytosol]. Phosphatidylglycerol Transport, no gene assigned. MetaNetX MNXR102544.
- Sodium [extracellular space] + L-Phenylalanine [extracellular space] → Sodium [cytosol] + L-Phenylalanine [cytosol]. Transport of L-Phenylalanine via Sodium Symport, encoded by (SLC38A2) or (SLC7A3) or (SLC6A14) or (SLC7A2) or (SLC38A1) or (SLC7A1) or (SLC38A4) or ((SLC6A19) and (CLTRN or ACE2)). MetaNetX MNXR102636.
- L-Phenylalanine [extracellular space] ⇌ L-Phenylalanine [cytosol]. Transport of L-Phenylalanine via Diffusion, encoded by SLC16A10 or SLC43A2 or SLC43A1. MetaNetX MNXR102637.
- Sphinganine 1-phosphate [cytosol] ⇌ Sphinganine 1-phosphate [extracellular space]. "Transport of (2S,3R)-2-Azaniumyl-3-Hydroxyoctadecyl Phosphate", no gene assigned. MetaNetX MNXR104482.
- Triglyceride [extracellular space] ⇌ Triglyceride [cytosol]. Triacylglycerol Transport, no gene assigned. MetaNetX MNXR104712.
- Thymidine [extracellular space] → Thymidine [cytosol]. Thymd Transport, encoded by SLC29A2 or SLC29A1. MetaNetX MNXR104821.
- Eicosapentaenoic acid [extracellular space] ⇌ Eicosapentaenoic acid [cytosol]. Fatty Acid Transport via Diffusion, no gene assigned. MetaNetX MNXR104905.
- Testosterone [extracellular space] ⇌ Testosterone [cytosol]. Testosterone Transport, no gene assigned. MetaNetX MNXR104959.
- H2O [extracellular space] + Urea [extracellular space] ⇌ H2O [cytosol] + Urea [cytosol]. "Urea, Water Symport", encoded by SLC5A1. MetaNetX MNXR105156.
- L-Valine [extracellular space] ⇌ L-Valine [cytosol]. L-Valine Transport via Diffusion (Extracellular to Cytosol), encoded by SLC43A1 or SLC43A2. MetaNetX MNXR105190.
- "(24S)-7Alpha,24-Dihydroxycholesterol" [cytosol] ⇌ "(24S)-7Alpha,24-Dihydroxycholesterol" [extracellular space]. 24 Trihydroxy Cholesterol Transport, no gene assigned. MetaNetX MNXR105239.